180295.0 (lanl/friendlyNets): Pantothenate and CoA biosynthesis
Organism: Atopostipes suicloacalis
8 reactions and 6 genes.
The model file names no subsystems; reactions are grouped by the subsystem or pathway that their identifiers have in BiGG, VMH, KEGG or MetaCyc, so a group may be only a fragment of its pathway.

1. CoA:apo-[acyl-carrier-protein] pantetheinephosphotransferase (rxn06023_c0), EC 2.7.8.-, 2.7.8.7
   apo-ACP + CoA <=> Adenosine 3-5-bisphosphate + ACP  (cytosol)
   Genes: SHE55409.1 or SHF04773.1

2. ATP:pantothenate 4'-phosphotransferase (rxn12510_c0), EC 2.7.1.33
   PAN + ATP => ADP + H+ + 4-phosphopantothenate  (cytosol)
   Genes: SHE85309.1

3. (R)-4'-Phosphopantothenate:L-cysteine ligase (rxn09177_c0), EC 6.3.2.5
   CTP + 4-phosphopantothenate + L-Cysteine => (R)-4'-Phosphopantothenoyl-L-cysteine + PPi + CMP + 2 H+  (cytosol)
   Genes: SHE72988.1

4. N-[(R)-4'-Phosphopantothenoyl]-L-cysteine carboxy-lyase (rxn02341_c0), EC 4.1.1.36
   H+ + (R)-4'-Phosphopantothenoyl-L-cysteine => CO2 + Phosphopantetheine  (cytosol)
   Genes: SHE72988.1

5. ATP:pantetheine-4'-phosphate adenylyltransferase (rxn02175_c0), EC 2.7.7.3
   Phosphopantetheine + ATP => PPi + Dephospho-CoA  (cytosol)
   Genes: SHE73599.1

6. ATP:dephospho-CoA 3'-phosphotransferase (rxn00100_c0), EC 2.7.1.24
   Dephospho-CoA + ATP => ADP + CoA + H+  (cytosol)
   Genes: SHE91427.1

7. (R)-4'-Phosphopantothenate:L-cysteine ligase (rxn12512_c0), EC 6.3.2.5, 6.3.2.51
   ATP + L-Cysteine + 4-phosphopantothenate => PPi + AMP + 2 H+ + (R)-4'-Phosphopantothenoyl-L-cysteine  (cytosol)
   Genes: SHE72988.1

8. ATP:pantothenate 4'-phosphotransferase (rxn02128_c0), EC 2.7.1.33, 2.7.1.34
   Pantetheine + ATP => ADP + H+ + Phosphopantetheine  (cytosol)
   Genes: SHE85309.1